2702.95 (emmamglass/bacterialvaginosis_interactions): Cysteine and methionine metabolism
Organism: Gardnerella vaginalis
20 reactions and 20 genes.
The model file names no subsystems; reactions are grouped by the subsystem or pathway that their identifiers have in BiGG, VMH, KEGG or MetaCyc, so a group may be only a fragment of its pathway.
Identifiers like btp:D805_1494 are KEGG genes, often of other species, which seem to stand in for this genome's matching genes.

1. 5'-methylthioadenosine nucleosidase (rxn30734_c), EC 3.2.2.16, 3.2.2.9
   5-Methylthioadenosine + H2O <=> 5-Methylthio-D-ribose + Adenine  (cytosol)
   Genes: btp:D805_1494 or bka:AH68_01980 or bfm:BP422_16595

2. S-Adenosyl-L-homocysteine homocysteinylribohydrolase (rxn00143_c), EC 3.2.2.9
   S-Adenosyl-homocysteine + H2O <=> S-Ribosylhomocysteine + Adenine  (cytosol)
   Genes: btp:D805_1494 or bka:AH68_01980 or bfm:BP422_16595

3. S-(5-deoxy-D-ribos-5-yl)-L-homocysteine homocysteine-lyase[(4S)-4,5-dihydroxypentan-2,3-dione-forming] (rxn14169_c), EC 4.4.1.21
   S-Ribosylhomocysteine => N-(3-Oxododecanoyl)homoserine lactone + Homocysteine  (cytosol)
   Genes: badl:BADO_0505

4. 5-Methyltetrahydrofolate:L-homocysteine S-methyltransferase (rxn35345_c), EC 2.1.1.13
   Homocysteine + 5-Methyltetrahydrofolate <=> L-Methionine + Tetrahydrofolate  (cytosol)
   Genes: daa:AKL17_2636

5. Methionine Adenosyltransferase (rxn28979_c), EC 2.5.1.6
   H2O + ATP + L-Methionine => S-Adenosyl-L-methionine + Phosphate + PPi + H+  (cytosol)
   Genes: btp:D805_1161

6. DNA (cytosine-5-)-methyltransferase (rxn35283_c), EC 2.1.1.37
   DNA cytosine + S-Adenosyl-L-methionine <=> DNA 5-methylcytosine + S-Adenosyl-homocysteine + H+  (cytosol)
   Genes: mho:MHO_0360 or cbac:JI75_05965 or ank:AnaeK_3948

7. ADENOSYLHOMOCYSTEINASE-RXN (rxn33400_c), EC 3.3.1.1
   H2O + S-Adenosyl-homocysteine <=> Homocysteine + Adenosine  (cytosol)
   Genes: bka:AH68_02010

8. 5-Methyltetrahydropteroyltriglutamate---Homocysteine S-Methyltransferase (rxn35284_c), EC 2.1.1.14
   Homocysteine + 5-Methyltetrahydropteroyltri-L-glutamate => L-Methionine + Tetrahydropteroyltri-L-glutamate  (cytosol)
   Genes: bcat:BBCT_0859 or ard:AXF14_09265

9. 2-keto-4-methylthiobutyrate transamination (rxn32249_c), EC 2.6.1.5, 2.6.1.57
   4-methylthio 2-oxobutyrate + L-Glutamate <=> 2-Oxoglutarate + L-Methionine  (cytosol)
   Genes: mdv:C5Q96_00430

10. L-Cysteate:2-oxoglutarate aminotransferase (rxn33740_c), EC 2.6.1.1
   L-Cysteate + 2-Oxoglutarate <=> 3-Sulfopyruvate + L-Glutamate  (cytosol)
   Genes: bgx:ESN35_09405

11. 3-Sulfino-L-Alanine:2-Oxoglutarate Aminotransferase (rxn33295_c), EC 2.6.1.1
   3-Sulfinoalanine + 2-Oxoglutarate <=> 3-Sulfinopyruvate + L-Glutamate  (cytosol)
   Genes: bgx:ESN35_09405

12. CGT (rxn34671_c), EC 2.6.1.1, 2.6.1.3
   L-Glutamate + Mercaptopyruvate <=> 2-Oxoglutarate + L-Cysteine  (cytosol)
   Genes: bgx:ESN35_09405

13. L-Cysteine Hydrogen-Sulfide-Lyase (Deaminating; Pyruvate-Forming) (rxn33352_c), EC 4.1.99.1, 4.4.1.1, 4.4.1.28
   H2O + L-Cysteine => NH3 + Pyruvate + H+ + H2S  (cytosol)
   Genes: lbw:C3V36_14425 or badl:BADO_0519

14. L-Cystine L-Cysteine-Lyase (Deaminating) (rxn01735_c), EC 4.4.1.1, 4.4.1.8
   L-Cystine + H2O <=> Thiocysteine + NH3 + Pyruvate  (cytosol)
   Genes: lbw:C3V36_14425 or badl:BADO_0519

15. O-Acetyl-L-Homoserine:Hydrogen Sulfide S-(3-Amino-3-Carboxypropyl)Transferase (rxn35281_c), EC 2.5.1.49, 4.2.99.10
   H2S + O-Acetyl-L-homoserine => Acetate + Homocysteine  (cytosol)
   Genes: bbp:BBPR_1213

16. O-Acetyl-L-Serine Sulfhydrylase (rxn19041_c), EC 2.5.1.47, 2.5.1.65
   H2S + O-Acetyl-L-serine => Acetate + L-Cysteine  (cytosol)

17. Beta-cystathionase (rxn30634_c), EC 4.4.1.8
   (2R)-2-azaniumyl-4-{[(2R)-2-azaniumyl-2-carboxylatoethyl]sulfanyl}butanoate + H2O => NH3 + Pyruvate + Homocysteine  (cytosol)
   Genes: lbw:C3V36_14425 or badl:BADO_0519

18. Homoserine O-Succinyltransferase (rxn33981_c), EC 2.3.1.46
   Succinyl-CoA + L-Homoserine => O-Succinyl-L-homoserine + CoA  (cytosol)
   Genes: bgx:ESN35_01705 or mfc:BRM9_1357

19. Acetyl-CoA:L-homoserine O-acetyltransferase (rxn01303_c), EC 2.3.1.31
   Acetyl-CoA + L-Homoserine => CoA + O-Acetyl-L-homoserine  (cytosol)
   Genes: bgx:ESN35_01705 or mfc:BRM9_1357

20. 3-Mercaptolactate:NAD+ oxidoreductase (rxn02228_c), EC 1.1.1.27
   3-Mercaptolactate + NAD <=> Mercaptopyruvate + NADH + H+  (cytosol)
   Genes: bpsp:AH67_06555

Genes: daa:AKL17_2636, bcat:BBCT_0859, ard:AXF14_09265, bbp:BBPR_1213, btp:D805_1494, bka:AH68_01980, bfm:BP422_16595, btp:D805_1161, mho:MHO_0360, cbac:JI75_05965, ank:AnaeK_3948, lbw:C3V36_14425, badl:BADO_0519, bka:AH68_02010, bgx:ESN35_01705, mfc:BRM9_1357, mdv:C5Q96_00430, badl:BADO_0505, bpsp:AH67_06555, bgx:ESN35_09405